# Cardiolipin Biosynthesis CL(10:0/10:0/22:1(9Z)/24:0) (PW003684)

Organism: Saccharomyces cerevisiae S288C
Source: YMDB

## Reactions of these enzymes among the pathway's metabolites
1. PA(10:0/10:0) + Hydrogen Ion + Cytidine triphosphate => Pyrophosphate + CDP-DG(10:0/10:0); enzyme: Phosphatidate cytidylyltransferase (CDS1), Phosphatidate cytidylyltransferase, mitochondrial (TAM41)
2. CDP-DG(10:0/10:0) + Glycerol 3-phosphate => PGP(10:0/10:0) + hydron + Cytidine monophosphate; enzyme: CDP-diacylglycerol--glycerol-3-phosphate 3-phosphatidyltransferase (PGS1)
3. PGP(10:0/10:0) + water => phosphate + PG(10:0/10:0); enzyme: Phosphatidylglycerophosphatase GEP4, mitochondrial (GEP4)
4. PG(10:0/10:0) + CDP-DG(22:1(9Z)/24:0) => Cytidine monophosphate + Hydrogen Ion + CL(10:0/10:0/22:1(9Z)/24:0); enzyme: Cardiolipin synthase (CRD1)
5. CL(10:0/10:0/22:1(9Z)/24:0) => 1-MLCL(0:0/16:0/16:0/16:0); enzyme: Cld1p (N1P9W4)
6. 2-MLCL(16:0/16:0/16:0/0:0) => CL(10:0/10:0/22:1(9Z)/24:0); enzyme: Taz1p (N1NWI7)

## Proteins
Probable 1-acyl-sn-glycerol-3-phosphate acyltransferase (SLC1, YDL052C, P33333); Glycerol-3-phosphate O-acyltransferase 1 (GPT1, YBL011W, P32784); Glycerol-3-phosphate O-acyltransferase 2 (GPT2, YKR067W, P36148); Lysophospholipid acyltransferase (ALE1, YOR175C, Q08548); CDP-diacylglycerol--glycerol-3-phosphate 3-phosphatidyltransferase (PGS1, YCL004W, P25578); Phosphatidate cytidylyltransferase (CDS1, YBR029C, P38221); Cardiolipin synthase (CRD1, YDL142C, Q07560); Lipase 5 (TGL5, YOR081C, Q12043); Lipase 4 (TGL4, YKR089C, P36165); Phosphatidylglycerophosphatase GEP4, mitochondrial (GEP4, YHR100C, P38812); Taz1p (N1NWI7); Cld1p (N1P9W4); Mitochondrial distribution and morphology protein 35 (MDM35, YKL053C-A, O60200); Mitochondrial distribution and morphology protein 10 (MDM10, YAL010C, P18409); Maintenance of mitochondrial morphology protein 1 (MMM1, YLL006W, P41800); Mitochondrial distribution and morphology protein 34 (MDM34, YGL219C, P53083); Phosphatidate cytidylyltransferase, mitochondrial (TAM41, YGR046W, P53230); Protein UPS1, mitochondrial (UPS1, YLR193C, Q05776); Lysophosphatidic acid:oleoyl-CoA acyltransferase 1 (LOA1, YPR139C, Q06508); Mitochondrial distribution and morphology protein 12 (MDM12, YOL009C, Q92328)

## Metabolites
Coenzyme A; Glycerol 3-phosphate; Pyrophosphate; LPA(16:0/0:0); Cytidine triphosphate; Palmityl-CoA; Dihydroxyacetone phosphate; Cytidine monophosphate; NADPH; NADP; hexadec-2-enoyl-CoA; palmitoyl-CoA; hydron; water; phosphate; PA(16:0/16:1(9Z)); CL(10:0/10:0/22:1(9Z)/24:0); 1-MLCL(0:0/16:0/16:0/16:0); 2-MLCL(16:0/16:0/16:0/0:0); CDP-DG(10:0/10:0); CDP-DG(22:1(9Z)/24:0); PA(10:0/10:0); Glycerone phosphate; PG(10:0/10:0); PGP(10:0/10:0)